Folate Metabolism in Olsenella umbonata KHGC19
Subsystem of EMBL GEMs Olsenella umbonata KHGC19, a genome-scale metabolic model of Olsenella umbonata KHGC19. It holds 9 reactions and 5 genes.
The model file names no subsystems; reactions are grouped by the subsystem or pathway that their identifiers have in BiGG, VMH, KEGG or MetaCyc, so a group may be only a fragment of its pathway.

1. Formate-tetrahydrofolate ligase, EC 6.3.4.3
   ATP + Formate + 5,6,7,8-Tetrahydrofolate => 10-Formyltetrahydrofolate + ADP + Phosphate  (cytosol)
   Genes: WP_091008278.1

2. Methenyltetrahydrofolate cyclohydrolase, EC 3.5.4.9
   H2O + 5,10-Methenyltetrahydrofolate <=> 10-Formyltetrahydrofolate + H+  (cytosol)
   Genes: WP_091008276.1 or WP_091008665.1

3. Glycolaldehyde dehydrogenase, EC 1.2.1.21
   Glycolaldehyde + H2O + NAD+ => Glycolate + 2 H+ + NADH  (cytosol)

4. Methylenetetrahydrofolate dehydrogenase (NADP), EC 1.5.1.5
   5,10-Methylenetetrahydrofolate + NADP+ <=> 5,10-Methenyltetrahydrofolate + NADPH  (cytosol)
   Genes: WP_091008665.1

5. 5,10-methylenetetrahydrofolate reductase (NADH), EC 1.5.1.20
   2 H+ + 5,10-Methylenetetrahydrofolate + NADH => 5-Methyltetrahydrofolate + NAD+  (cytosol)
   Genes: WP_091007426.1

6. 5,10-methylenetetrahydrofolate reductase (NADH), EC 1.5.1.20
   H+ + 5,10-Methylenetetrahydrofolate + NADH => 5-Methyltetrahydrofolate + NAD+  (cytosol)
   Genes: WP_091007426.1

7. 5 10 methylenetetrahydrofolatereductase  NADPH, EC 1.5.1.20
   2 H+ + 5,10-Methylenetetrahydrofolate + NADPH => 5-Methyltetrahydrofolate + NADP+  (cytosol)
   Genes: WP_091007426.1

8. Dihydrofolate reductase
   7,8-Dihydrofolate + NADP+ <=> NADPH + Folate  (cytosol)
   Genes: WP_091008252.1

9. Folate reductase, EC 1.5.1.3
   NADPH + Folate => 7,8-Dihydrofolate + NADP+  (cytosol)
   Genes: WP_091008252.1

Genes: WP_091008252.1, WP_091008278.1, WP_091008276.1, WP_091008665.1, WP_091007426.1